700097 (SBRG/Pseudomonas_putida_GEMs): Cofactor and Prosthetic Group Biosynthesis, Queuosine biosynthesis
Organism: an organism or community that the file does not name
9 reactions and 3 genes.
The model file names no subsystems; reactions are grouped by the subsystem or pathway that their identifiers have in BiGG, VMH, KEGG or MetaCyc, so a group may be only a fragment of its pathway.

- 7-aminomethyl-7-deazaguanine + TRNA(His) => Guanine + L Histidyl tRNA His preQ1 modified in the cytosol. tRNA guanosine34 transglycosylase trnahis (EC 2.4.2.29), encoded by PP_0833.
- S-Adenosyl-L-methionine + L Histidyl tRNA His preQ1 modified => Adenine + 2 H+ + L-Methionine + L Histidyl tRNA His epoxyqueuosine34 in the cytosol. S adenosylmethioninetRNA ribosyltransferase isomerase trnahis, encoded by PP_0832.
- H+ + NADH + L Histidyl tRNA His epoxyqueuosine34 => H2O + NAD+ + L Histidyl tRNA His queuosine34 in the cytosol. epoxyqueuosine reductase trnahis, encoded by PP_4900.
- 7-aminomethyl-7-deazaguanine + TRNA(Tyr) => Guanine + TRNA Tyr preQ1 modified in the cytosol. tRNA guanosine34 transglycosylase trnatyr (EC 2.4.2.29), encoded by PP_0833.
- S-Adenosyl-L-methionine + TRNA Tyr preQ1 modified => Adenine + 2 H+ + L-Methionine + Trnatyr epoxyqueuosine34 in the cytosol. S adenosylmethioninetRNA ribosyltransferase isomerase trnatyr, encoded by PP_0832.
- H+ + NADH + Trnatyr epoxyqueuosine34 => H2O + NAD+ + TRNA tyr queuosine34 in the cytosol. epoxyqueuosine reductase trnatyr, encoded by PP_4900.
- 7-aminomethyl-7-deazaguanine + TRNA(Asp) => Guanine + TRNA Asp preQ1 modified in the cytosol. tRNA guanosine34 transglycosylase trnaasp (EC 2.4.2.29), encoded by PP_0833.
- S-Adenosyl-L-methionine + TRNA Asp preQ1 modified => Adenine + 2 H+ + L-Methionine + Trnaasp epoxyqueuosine34 in the cytosol. S adenosylmethioninetRNA ribosyltransferase isomerase trnaasp, encoded by PP_0832.
- H+ + NADH + Trnaasp epoxyqueuosine34 => H2O + NAD+ + TRNA asp queuosine34 in the cytosol. epoxyqueuosine reductase trnaasp, encoded by PP_4900.